A KEGG organism pathway
Organism: Candidatus Nanopelagicus limnae (Prokaryotes > Bacteria > Actinomycetota > Nanopelagicus) (part 2 of 4)
Genes are placed on KEGG's reference pathway by orthology. The organism may not use every step.

Reaction sequence 24 (genes listed for only part of it):
(8) 6-(Hydroxymethyl)-7,8-dihydropterin <=> 6-Hydroxymethyl-7,8-dihydropterin diphosphate. ATP + 6-(Hydroxymethyl)-7,8-dihydropterin <=> AMP + 6-Hydroxymethyl-7,8-dihydropterin diphosphate (R03503, EC 2.7.6.3). Catalysed by 2-amino-4-hydroxy-6-hydroxymethyldihydropteridine diphosphokinase: folK (B1s21122_00450).
(9) From the product of step 7: 6-(Hydroxymethyl)-7,8-dihydropterin <=> Dihydropteroate. 6-(Hydroxymethyl)-7,8-dihydropterin + 4-Aminobenzoate <=> Dihydropteroate + H2O (R03066, EC 2.5.1.15). Catalysed by dihydropteroate synthase: folP (B1s21122_00440).
(10) From the product of step 8: 6-Hydroxymethyl-7,8-dihydropterin diphosphate <=> Dihydropteroate. 6-Hydroxymethyl-7,8-dihydropterin diphosphate + 4-Aminobenzoate <=> Diphosphate + Dihydropteroate (R03067, EC 2.5.1.15). Catalysed by dihydropteroate synthase: folP.
(11) Dihydropteroate <=> Dihydrofolate. ATP + Dihydropteroate + L-Glutamate <=> ADP + Orthophosphate + Dihydrofolate (R02237, EC 6.3.2.12, 6.3.2.17). Catalysed by dihydrofolate synthase / folylpolyglutamate synthase: B1s21122_04645.
(12) Dihydrofolate <=> Tetrahydrofolate. Reaction R00936 or R00939. No gene is listed for this step.

Reaction sequence 25:
(1) ADP <=> dADP. dADP + Thioredoxin disulfide + H2O <=> Thioredoxin + ADP (R02017, EC 1.17.4.1). Catalysed by ribonucleoside-diphosphate reductase alpha chain: B1s21122_02355.
(2) dADP <=> dATP. ATP + dADP <=> ADP + dATP (R01137, EC 2.7.4.6). Catalysed by nucleoside-diphosphate kinase: B1s21122_04635.
(3) New starting compound: GDP <=> dGDP. dGDP + Thioredoxin disulfide + H2O <=> GDP + Thioredoxin (R02019, EC 1.17.4.1). Catalysed by ribonucleoside-diphosphate reductase alpha chain: B1s21122_02355.
(4) dGDP <=> dGTP. ATP + dGDP <=> ADP + dGTP (R01857, EC 2.7.4.6). Catalysed by nucleoside-diphosphate kinase: B1s21122_04635.
(5) New starting compound: CDP <=> dCDP. dCDP + Thioredoxin disulfide + H2O <=> Thioredoxin + CDP (R02024, EC 1.17.4.1). Catalysed by ribonucleoside-diphosphate reductase alpha chain: B1s21122_02355.
(6) dCDP <=> dCTP. ATP + dCDP <=> ADP + dCTP (R02326, EC 2.7.4.6). Catalysed by nucleoside-diphosphate kinase: B1s21122_04635.
(7) New starting compound: UDP <=> dUDP. dUDP + Thioredoxin disulfide + H2O <=> Thioredoxin + UDP (R02018, EC 1.17.4.1). Catalysed by ribonucleoside-diphosphate reductase alpha chain: B1s21122_02355.
(8) dUDP <=> dUTP. ATP + dUDP <=> ADP + dUTP (R02331, EC 2.7.4.6). Catalysed by nucleoside-diphosphate kinase: B1s21122_04635.

Reaction sequence 26 (genes listed for only part of it):
(1) L-Aspartate <=> 4-Phospho-L-aspartate. Reaction R00480 (B1s21122_06035), as in step 1 of reaction sequence 3.
(2) 4-Phospho-L-aspartate <=> L-Aspartate 4-semialdehyde. Reaction R02291 (B1s21122_06030), as in step 2 of reaction sequence 3.
(3) L-Aspartate 4-semialdehyde <=> (2S,4S)-4-Hydroxy-2,3,4,5-tetrahydrodipicolinate. L-Aspartate 4-semialdehyde + Pyruvate <=> (2S,4S)-4-Hydroxy-2,3,4,5-tetrahydrodipicolinate + H2O (R10147, EC 4.3.3.7). Catalysed by 4-hydroxy-tetrahydrodipicolinate synthase: dapA (B1s21122_04340).
(4) (2S,4S)-4-Hydroxy-2,3,4,5-tetrahydrodipicolinate <=> 2,3,4,5-Tetrahydrodipicolinate. 2,3,4,5-Tetrahydrodipicolinate + NAD+ + H2O <=> (2S,4S)-4-Hydroxy-2,3,4,5-tetrahydrodipicolinate + NADH + H+ (R04198, EC 1.17.1.8). Catalysed by 4-hydroxy-tetrahydrodipicolinate reductase: B1s21122_04365. Alternatively: 2,3,4,5-Tetrahydrodipicolinate + NADP+ + H2O <=> (2S,4S)-4-Hydroxy-2,3,4,5-tetrahydrodipicolinate + NADPH + H+ (R04199, EC 1.17.1.8). Catalysed by 4-hydroxy-tetrahydrodipicolinate reductase: B1s21122_04365.
(5) 2,3,4,5-Tetrahydrodipicolinate <=> N-Succinyl-2-L-amino-6-oxoheptanedioate. Succinyl-CoA + 2,3,4,5-Tetrahydrodipicolinate + H2O <=> CoA + N-Succinyl-2-L-amino-6-oxoheptanedioate (R04365, EC 2.3.1.117). Catalysed by 2,3,4,5-tetrahydropyridine-2,6-dicarboxylate N-succinyltransferase: dapD (B1s21122_01225).
(6) N-Succinyl-2-L-amino-6-oxoheptanedioate <=> N-Succinyl-LL-2,6-diaminoheptanedioate. Reaction R04475. No gene is listed for this step.
(7) N-Succinyl-LL-2,6-diaminoheptanedioate <=> LL-2,6-Diaminoheptanedioate. Reaction R02734. No gene is listed for this step.
(8) LL-2,6-Diaminoheptanedioate <=> meso-2,6-Diaminoheptanedioate (R02735, EC 5.1.1.7). Catalysed by diaminopimelate epimerase: dapF (B1s21122_04270).
(9) meso-2,6-Diaminoheptanedioate <=> L-Lysine. meso-2,6-Diaminoheptanedioate <=> L-Lysine + CO2 (R00451, EC 4.1.1.20). Catalysed by diaminopimelate decarboxylase: lysA (B1s21122_05130).

Reaction sequence 27 (genes listed for only part of it):
(1) D-Glyceraldehyde 3-phosphate + Pyruvate <=> 1-Deoxy-D-xylulose 5-phosphate. Pyruvate + D-Glyceraldehyde 3-phosphate <=> 1-Deoxy-D-xylulose 5-phosphate + CO2 (R05636, EC 2.2.1.7). Catalysed by 1-deoxy-D-xylulose-5-phosphate synthase: dxs (B1s21122_02510).
(2) 1-Deoxy-D-xylulose 5-phosphate <=> 2-C-Methyl-D-erythritol 4-phosphate. 2-C-Methyl-D-erythritol 4-phosphate + NADP+ <=> 1-Deoxy-D-xylulose 5-phosphate + NADPH + H+ (R05688, EC 1.1.1.267). Catalysed by 1-deoxy-D-xylulose-5-phosphate reductoisomerase: B1s21122_04440.
(3) 2-C-Methyl-D-erythritol 4-phosphate <=> 4-(Cytidine 5'-diphospho)-2-C-methyl-D-erythritol. 2-C-Methyl-D-erythritol 4-phosphate + CTP <=> 4-(Cytidine 5'-diphospho)-2-C-methyl-D-erythritol + Diphosphate (R05633, EC 2.7.7.60). Catalysed by 2-C-methyl-D-erythritol 4-phosphate cytidylyltransferase / 2-C-methyl-D-erythritol 2,4-cyclodiphosphate synthase: B1s21122_05765.
(4) 4-(Cytidine 5'-diphospho)-2-C-methyl-D-erythritol <=> 2-Phospho-4-(cytidine 5'-diphospho)-2-C-methyl-D-erythritol. 4-(Cytidine 5'-diphospho)-2-C-methyl-D-erythritol + ATP <=> 2-Phospho-4-(cytidine 5'-diphospho)-2-C-methyl-D-erythritol + ADP (R05634, EC 2.7.1.148). Catalysed by 4-diphosphocytidyl-2-C-methyl-D-erythritol kinase: B1s21122_05545.
(5) 2-Phospho-4-(cytidine 5'-diphospho)-2-C-methyl-D-erythritol <=> 2-C-Methyl-D-erythritol 2,4-cyclodiphosphate. 2-Phospho-4-(cytidine 5'-diphospho)-2-C-methyl-D-erythritol <=> 2-C-Methyl-D-erythritol 2,4-cyclodiphosphate + CMP (R05637, EC 4.6.1.12). Catalysed by 2-C-methyl-D-erythritol 4-phosphate cytidylyltransferase / 2-C-methyl-D-erythritol 2,4-cyclodiphosphate synthase: B1s21122_05765.
(6) 2-C-Methyl-D-erythritol 2,4-cyclodiphosphate <=> 1-Hydroxy-2-methyl-2-butenyl 4-diphosphate. 2-C-Methyl-D-erythritol 2,4-cyclodiphosphate + 2 Reduced ferredoxin <=> 1-Hydroxy-2-methyl-2-butenyl 4-diphosphate + H2O + 2 Oxidized ferredoxin (R08689, EC 1.17.7.1). Catalysed by (E)-4-hydroxy-3-methylbut-2-enyl-diphosphate synthase: B1s21122_04430. Alternatively: 1-Hydroxy-2-methyl-2-butenyl 4-diphosphate + H2O + Oxidized flavodoxin <=> 2-C-Methyl-D-erythritol 2,4-cyclodiphosphate + Reduced flavodoxin (R10859, EC 1.17.7.3). Catalysed by (E)-4-hydroxy-3-methylbut-2-enyl-diphosphate synthase: B1s21122_04430.
(7) 1-Hydroxy-2-methyl-2-butenyl 4-diphosphate <=> Isopentenyl diphosphate. 1-Hydroxy-2-methyl-2-butenyl 4-diphosphate + 2 Reduced ferredoxin + 2 H+ <=> Isopentenyl diphosphate + 2 Oxidized ferredoxin + H2O (R05884, EC 1.17.7.4). Catalysed by 4-hydroxy-3-methylbut-2-en-1-yl diphosphate reductase: B1s21122_05390.
(8) Isopentenyl diphosphate <=> Dimethylallyl diphosphate. Reaction R01123. No gene is listed for this step.

Reaction sequence 28 (genes listed for only part of it):
(1) Chorismate <=> Isochorismate (R01717, EC 5.4.4.2). Catalysed by menaquinone-specific isochorismate synthase: B1s21122_00595.
(2) Isochorismate <=> 2-Succinyl-5-enolpyruvyl-6-hydroxy-3-cyclohexene-1-carboxylate. Isochorismate + 2-Oxoglutarate <=> 2-Succinyl-5-enolpyruvyl-6-hydroxy-3-cyclohexene-1-carboxylate + CO2 (R08165, EC 2.2.1.9). Catalysed by 2-succinyl-5-enolpyruvyl-6-hydroxy-3-cyclohexene-1-carboxylate synthase: menD (B1s21122_00590).
(3) 2-Succinyl-5-enolpyruvyl-6-hydroxy-3-cyclohexene-1-carboxylate <=> (1R,6R)-6-Hydroxy-2-succinylcyclohexa-2,4-diene-1-carboxylate. Reaction R08166. No gene is listed for this step.
(4) (1R,6R)-6-Hydroxy-2-succinylcyclohexa-2,4-diene-1-carboxylate <=> 2-Succinylbenzoate. 2-Succinylbenzoate + H2O <=> (1R,6R)-6-Hydroxy-2-succinylcyclohexa-2,4-diene-1-carboxylate (R04031, EC 4.2.1.113). Catalysed by o-succinylbenzoate synthase: B1s21122_00585, menC (B1s21122_06120).
(5) 2-Succinylbenzoate <=> 2-Succinylbenzoyl-CoA. ATP + 2-Succinylbenzoate + CoA <=> AMP + Diphosphate + 2-Succinylbenzoyl-CoA (R04030, EC 6.2.1.26). Catalysed by o-succinylbenzoate---CoA ligase: B1s21122_00575.
(6) 2-Succinylbenzoyl-CoA <=> 1,4-Dihydroxy-2-naphthoyl-CoA. 2-Succinylbenzoyl-CoA <=> 1,4-Dihydroxy-2-naphthoyl-CoA + H2O (R07263, EC 4.1.3.36). Catalysed by naphthoate synthase: B1s21122_00580.
(7) 1,4-Dihydroxy-2-naphthoyl-CoA <=> 1,4-Dihydroxy-2-naphthoate. Reaction R07262. No gene is listed for this step.
(8) 1,4-Dihydroxy-2-naphthoate + all-trans-Polyprenyl diphosphate <=> Demethylmenaquinol. all-trans-Polyprenyl diphosphate + 1,4-Dihydroxy-2-naphthoate <=> Demethylmenaquinol + Diphosphate + CO2 (R10757, EC 2.5.1.74). Catalysed by 1,4-dihydroxy-2-naphthoate polyprenyltransferase: B1s21122_00570.
(9) Demethylmenaquinol <=> Menaquinol. Demethylmenaquinol + S-Adenosyl-L-methionine <=> Menaquinol + S-Adenosyl-L-homocysteine (R09736, EC 2.1.1.163). Catalysed by demethylmenaquinone methyltransferase / 2-methoxy-6-polyprenyl-1,4-benzoquinol methylase: B1s21122_00600.

Reaction sequence 29 (genes listed for only part of it):
(1) Oxaloacetate + Propanoyl-CoA <=> 2-Methylcitrate. 2-Methylcitrate + CoA <=> Propanoyl-CoA + Oxaloacetate + H2O (R00931, EC 2.3.3.5). Catalysed by 2-methylcitrate synthase: B1s21122_04875.
(2) 2-Methylcitrate <=> 2-Methyl-trans-aconitate. Reaction R11263. No gene is listed for this step.
(3) 2-Methyl-trans-aconitate <=> (Z)-But-2-ene-1,2,3-tricarboxylate. Reaction R11264. No gene is listed for this step.
* Alternative to steps 2-3: 2-Methylcitrate <=> (Z)-But-2-ene-1,2,3-tricarboxylate. 2-Methylcitrate <=> (Z)-But-2-ene-1,2,3-tricarboxylate + H2O (R04424, EC 4.2.1.79). Catalysed by 2-methylcitrate dehydratase: prpD (B1s21122_04870).
(4) (Z)-But-2-ene-1,2,3-tricarboxylate <=> (2S,3R)-3-Hydroxybutane-1,2,3-tricarboxylate. (2S,3R)-3-Hydroxybutane-1,2,3-tricarboxylate <=> (Z)-But-2-ene-1,2,3-tricarboxylate + H2O (R04425, EC 4.2.1.99). Catalysed by aconitate hydratase A / 2-methylisocitrate dehydratase: acnA.
(5) (2S,3R)-3-Hydroxybutane-1,2,3-tricarboxylate <=> Succinate. (2S,3R)-3-Hydroxybutane-1,2,3-tricarboxylate <=> Pyruvate + Succinate (R00409, EC 4.1.3.30). Catalysed by methylisocitrate lyase: B1s21122_04880.
(6) Succinate <=> Fumarate. Reaction R02164 (B1s21122_00105, B1s21122_00110), as in step 8 of reaction sequence 22.
(7) Fumarate <=> (S)-Malate. Reaction R01082 (B1s21122_05395), as in step 9 of reaction sequence 22.
(8) (S)-Malate <=> Oxaloacetate. Reaction R00342 (B1s21122_01105), as in step 2 of reaction sequence 19.

Reaction sequence 30 (genes listed for only part of it):
(1) Phosphoenolpyruvate + D-Erythrose 4-phosphate <=> 2-Dehydro-3-deoxy-D-arabino-heptonate 7-phosphate. Phosphoenolpyruvate + D-Erythrose 4-phosphate + H2O <=> 2-Dehydro-3-deoxy-D-arabino-heptonate 7-phosphate + Orthophosphate (R01826, EC 2.5.1.54). Catalysed by 3-deoxy-7-phosphoheptulonate synthase: B1s21122_03990.
(2) 2-Dehydro-3-deoxy-D-arabino-heptonate 7-phosphate <=> 3-Dehydroquinate. 2-Dehydro-3-deoxy-D-arabino-heptonate 7-phosphate <=> 3-Dehydroquinate + Orthophosphate (R03083, EC 4.2.3.4). Catalysed by 3-dehydroquinate synthase: aroB (B1s21122_03095).
(3) 3-Dehydroquinate <=> 3-Dehydroshikimate. 3-Dehydroquinate <=> 3-Dehydroshikimate + H2O (R03084, EC 4.2.1.10). Catalysed by 3-dehydroquinate dehydratase II: aroQ (B1s21122_03100).
(4) 3-Dehydroshikimate <=> Shikimate. Reaction R02413. No gene is listed for this step.
(5) Shikimate <=> Shikimate 3-phosphate. ATP + Shikimate <=> ADP + Shikimate 3-phosphate (R02412, EC 2.7.1.71). Catalysed by shikimate kinase: B1s21122_03090.
(6) Shikimate 3-phosphate <=> 5-O-(1-Carboxyvinyl)-3-phosphoshikimate. Phosphoenolpyruvate + Shikimate 3-phosphate <=> Orthophosphate + 5-O-(1-Carboxyvinyl)-3-phosphoshikimate (R03460, EC 2.5.1.19). Catalysed by 3-phosphoshikimate 1-carboxyvinyltransferase: aroA (B1s21122_05295).
(7) 5-O-(1-Carboxyvinyl)-3-phosphoshikimate <=> Chorismate. 5-O-(1-Carboxyvinyl)-3-phosphoshikimate <=> Chorismate + Orthophosphate (R01714, EC 4.2.3.5). Catalysed by chorismate synthase: aroC (B1s21122_03085).

Reaction sequence 31:
(1) Chorismate <=> Anthranilate. Chorismate + Ammonia <=> Anthranilate + Pyruvate + H2O (R00985, EC 4.1.3.27). Catalysed by anthranilate synthase component I: B1s21122_03740. Alternatively: Chorismate + L-Glutamine <=> Anthranilate + Pyruvate + L-Glutamate (R00986, EC 4.1.3.27). Catalysed by anthranilate synthase component I: B1s21122_03740.
(2) Anthranilate <=> N-(5-Phospho-D-ribosyl)anthranilate. N-(5-Phospho-D-ribosyl)anthranilate + Diphosphate <=> Anthranilate + 5-Phospho-alpha-D-ribose 1-diphosphate (R01073, EC 2.4.2.18). Catalysed by anthranilate phosphoribosyltransferase: trpD (B1s21122_02800).
(3) N-(5-Phospho-D-ribosyl)anthranilate <=> 1-(2-Carboxyphenylamino)-1-deoxy-D-ribulose 5-phosphate (R03509, EC 5.3.1.24). Catalysed by phosphoribosyl isomerase A: B1s21122_03745.
(4) 1-(2-Carboxyphenylamino)-1-deoxy-D-ribulose 5-phosphate <=> Indoleglycerol phosphate. 1-(2-Carboxyphenylamino)-1-deoxy-D-ribulose 5-phosphate <=> Indoleglycerol phosphate + CO2 + H2O (R03508, EC 4.1.1.48). Catalysed by indole-3-glycerol phosphate synthase: B1s21122_03735.
(5) Indoleglycerol phosphate <=> L-Tryptophan. L-Serine + Indoleglycerol phosphate <=> L-Tryptophan + D-Glyceraldehyde 3-phosphate + H2O (R02722, EC 4.2.1.20). Catalysed by tryptophan synthase alpha chain: B1s21122_03725; tryptophan synthase beta chain: trpB (B1s21122_03730); tryptophan synthase beta chain: B1s21122_02820.

Reaction sequence 32:
(1) L-Glutamine <=> Carbamoyl phosphate. 2 ATP + L-Glutamine + HCO3- + H2O <=> 2 ADP + Orthophosphate + L-Glutamate + Carbamoyl phosphate (R00575, EC 6.3.5.5). Catalysed by carbamoyl-phosphate synthase large subunit: carB (B1s21122_03140); carbamoyl-phosphate synthase small subunit: B1s21122_03135.
(2) Carbamoyl phosphate <=> N-Carbamoyl-L-aspartate. Carbamoyl phosphate + L-Aspartate <=> Orthophosphate + N-Carbamoyl-L-aspartate (R01397, EC 2.1.3.2). Catalysed by aspartate carbamoyltransferase catalytic subunit: B1s21122_03125.
(3) N-Carbamoyl-L-aspartate <=> (S)-Dihydroorotate. (S)-Dihydroorotate + H2O <=> N-Carbamoyl-L-aspartate (R01993, EC 3.5.2.3). Catalysed by dihydroorotase: B1s21122_03130.
(4) (S)-Dihydroorotate <=> Orotate. (S)-Dihydroorotate + NAD+ <=> Orotate + H+ + NADH (R01869, EC 1.3.1.14). Catalysed by dihydroorotate dehydrogenase electron transfer subunit: B1s21122_03145; dihydroorotate dehydrogenase (NAD+) catalytic subunit: B1s21122_03150.
(5) Orotate + 5-Phospho-alpha-D-ribose 1-diphosphate <=> Orotidine 5'-phosphate. Orotidine 5'-phosphate + Diphosphate <=> Orotate + 5-Phospho-alpha-D-ribose 1-diphosphate (R01870, EC 2.4.2.10). Catalysed by orotate phosphoribosyltransferase: B1s21122_00315.
(6) Orotidine 5'-phosphate <=> UMP. Orotidine 5'-phosphate <=> UMP + CO2 (R00965, EC 4.1.1.23). Catalysed by orotidine-5'-phosphate decarboxylase: B1s21122_03155.

Reaction sequence 33:
(1) UDP <=> dUDP. Reaction R02018 (B1s21122_02355), as in step 7 of reaction sequence 25.
(2) dUDP <=> dUTP. Reaction R02331 (B1s21122_04635), as in step 8 of reaction sequence 25.
(3) dUTP <=> dUMP. dUTP + H2O <=> dUMP + Diphosphate (R02100, EC 3.6.1.23). Catalysed by dUTP diphosphatase: B1s21122_02480.
(4) dUMP <=> dTMP. 5,10-Methylenetetrahydrofolate + dUMP + NADPH + H+ <=> Tetrahydrofolate + dTMP + NADP+ (R06613, EC 2.1.1.148). Catalysed by thymidylate synthase (FAD): B1s21122_04345.
(5) dTMP <=> dTDP. ATP + dTMP <=> ADP + dTDP (R02094, EC 2.7.4.9). Catalysed by dTMP kinase: B1s21122_00345.
(6) dTDP <=> dTTP. ATP + dTDP <=> ADP + dTTP (R02093, EC 2.7.4.6). Catalysed by nucleoside-diphosphate kinase: B1s21122_04635.

Reaction sequence 34 (genes listed for only part of it):
(1) D-Gluconic acid <=> 2-Dehydro-3-deoxy-D-gluconate. Reaction R01538. No gene is listed for this step.
(2) 2-Dehydro-3-deoxy-D-gluconate <=> 2-Dehydro-3-deoxy-6-phospho-D-gluconate. ATP + 2-Dehydro-3-deoxy-D-gluconate <=> ADP + 2-Dehydro-3-deoxy-6-phospho-D-gluconate (R01541, EC 2.7.1.45). Catalysed by 2-dehydro-3-deoxygluconokinase: B1s21122_01925.
(3) 2-Dehydro-3-deoxy-6-phospho-D-gluconate <=> D-Glyceraldehyde 3-phosphate + Pyruvate (R05605, EC 4.1.2.14). Catalysed by 2-dehydro-3-deoxyphosphogluconate aldolase / (4S)-4-hydroxy-2-oxoglutarate aldolase: B1s21122_01930.
(4) D-Glyceraldehyde 3-phosphate <=> 3-Phospho-D-glyceroyl phosphate. Reaction R01061 (gap), as in step 6 of reaction sequence 2.
(5) 3-Phospho-D-glyceroyl phosphate <=> 3-Phospho-D-glycerate. Reaction R01512 (pgk), as in step 7 of reaction sequence 2.

Reaction sequence 35:
(1) Chorismate <=> Prephenate (R01715, EC 5.4.99.5). Catalysed by chorismate mutase: aroH (B1s21122_03400).
(2) Prephenate <=> Phenylpyruvate. Prephenate <=> Phenylpyruvate + H2O + CO2 (R01373, EC 4.2.1.51). Catalysed by prephenate dehydratase: B1s21122_00080.
(3) Phenylpyruvate <=> L-Phenylalanine. L-Phenylalanine + 2-Oxoglutarate <=> Phenylpyruvate + L-Glutamate (R00694, EC 2.6.1.1). Catalysed by aspartate aminotransferase: B1s21122_00735.

Reaction sequence 36:
(1) Chorismate <=> Prephenate. Reaction R01715 (aroH), as in step 1 of reaction sequence 35.
(2) Prephenate <=> 3-(4-Hydroxyphenyl)pyruvate. Prephenate + NAD+ <=> 3-(4-Hydroxyphenyl)pyruvate + CO2 + NADH + H+ (R01728, EC 1.3.1.12). Catalysed by prephenate dehydrogenase: B1s21122_03395.
(3) 3-(4-Hydroxyphenyl)pyruvate <=> L-Tyrosine. L-Tyrosine + 2-Oxoglutarate <=> 3-(4-Hydroxyphenyl)pyruvate + L-Glutamate (R00734, EC 2.6.1.1). Catalysed by aspartate aminotransferase: B1s21122_00735.

Reaction sequence 37 (genes listed for only part of it):
(1) L-Glutamate <=> 4-Aminobutanoate. Reaction R00261. No gene is listed for this step.
(2) 4-Aminobutanoate <=> Succinate semialdehyde. 4-Aminobutanoate + 2-Oxoglutarate <=> Succinate semialdehyde + L-Glutamate (R01648, EC 2.6.1.19). Catalysed by 4-aminobutyrate aminotransferase / (S)-3-amino-2-methylpropionate transaminase / 5-aminovalerate transaminase: gabT (B1s21122_04445).
(3) Succinate semialdehyde <=> Succinate. Succinate semialdehyde + NAD+ + H2O <=> Succinate + NADH + H+ (R00713, EC 1.2.1.16). Catalysed by succinate-semialdehyde dehydrogenase / glutarate-semialdehyde dehydrogenase: B1s21122_06060. Alternatively: Succinate semialdehyde + NADP+ + H2O <=> Succinate + NADPH + H+ (R00714, EC 1.2.1.16, 1.2.1.79). Catalysed by succinate-semialdehyde dehydrogenase / glutarate-semialdehyde dehydrogenase: B1s21122_06060.

Reaction sequence 38:
(1) Dimethylallyl diphosphate + Isopentenyl diphosphate <=> Geranyl diphosphate. Dimethylallyl diphosphate + Isopentenyl diphosphate <=> Diphosphate + Geranyl diphosphate (R01658, EC 2.5.1.1). Catalysed by geranylgeranyl diphosphate synthase, type I: B1s21122_03930.
(2) Geranyl diphosphate + Isopentenyl diphosphate <=> trans,trans-Farnesyl diphosphate. Geranyl diphosphate + Isopentenyl diphosphate <=> Diphosphate + trans,trans-Farnesyl diphosphate (R02003, EC 2.5.1.10). Catalysed by geranylgeranyl diphosphate synthase, type I: B1s21122_03930.
(3) trans,trans-Farnesyl diphosphate + Isopentenyl diphosphate <=> Geranylgeranyl diphosphate. trans,trans-Farnesyl diphosphate + Isopentenyl diphosphate <=> Diphosphate + Geranylgeranyl diphosphate (R02061, EC 2.5.1.29). Catalysed by geranylgeranyl diphosphate synthase, type I: B1s21122_03930.

Reaction sequence 39 (genes listed for only part of it):
(1) L-Glutamate <=> N-Acetyl-L-glutamate. Acetyl-CoA + L-Glutamate <=> CoA + N-Acetyl-L-glutamate (R00259, EC 2.3.1.1). Catalysed by amino-acid N-acetyltransferase: B1s21122_00480.
(2) N-Acetyl-L-glutamate <=> N-Acetyl-L-glutamate 5-phosphate. ATP + N-Acetyl-L-glutamate <=> ADP + N-Acetyl-L-glutamate 5-phosphate (R02649, EC 2.7.2.8). Catalysed by acetylglutamate kinase: argB (B1s21122_03485).
(3) N-Acetyl-L-glutamate 5-phosphate <=> N-Acetyl-L-glutamate 5-semialdehyde. N-Acetyl-L-glutamate 5-semialdehyde + Orthophosphate + NADP+ <=> N-Acetyl-L-glutamate 5-phosphate + NADPH + H+ (R03443, EC 1.2.1.38). Catalysed by N-acetyl-gamma-glutamyl-phosphate reductase: B1s21122_03490.
(4) N-Acetyl-L-glutamate 5-semialdehyde <=> N-Acetylornithine. Reaction R02283. No gene is listed for this step.
(5) N-Acetylornithine <=> L-Ornithine. Reaction R00669 or R02282. No gene is listed for this step.

Reaction sequence 40 (genes listed for only part of it):
(1) L-Methionine <=> S-Adenosyl-L-methionine. Orthophosphate + Diphosphate + S-Adenosyl-L-methionine <=> ATP + L-Methionine + H2O (R00177, EC 2.5.1.6). Catalysed by S-adenosylmethionine synthetase: B1s21122_03175.
(2) S-Adenosyl-L-methionine <=> S-Adenosyl-L-homocysteine. S-Adenosyl-L-methionine + DNA cytosine <=> S-Adenosyl-L-homocysteine + 5-Methylcytosine in DNA (R04858, EC 2.1.1.37). Catalysed by DNA (cytosine-5)-methyltransferase 1: B1s21122_02205.
(3) S-Adenosyl-L-homocysteine <=> L-Homocysteine. S-Adenosyl-L-homocysteine + H2O <=> Adenosine + L-Homocysteine (R00192, EC 3.13.2.1). Catalysed by adenosylhomocysteinase: B1s21122_01365.
(4) L-Serine + L-Homocysteine <=> L-Cystathionine. Reaction R01290. No gene is listed for this step.

Reaction sequence 41 (genes listed for only part of it):
(1) IMP <=> Xanthosine 5'-phosphate. IMP + NAD+ + H2O <=> Xanthosine 5'-phosphate + NADH + H+ (R01130, EC 1.1.1.205). Catalysed by IMP dehydrogenase: B1s21122_01060.
(2) Xanthosine 5'-phosphate <=> GMP. Reaction R01230 or R01231. No gene is listed for this step.
(3) GMP <=> GDP. ATP + GMP <=> ADP + GDP (R00332, EC 2.7.4.8). Catalysed by guanylate kinase: B1s21122_03160.
(4) GDP <=> GTP. ATP + GDP <=> ADP + GTP (R00330, EC 2.7.4.6). Catalysed by nucleoside-diphosphate kinase: B1s21122_04635.

Reaction sequence 42 (genes listed for only part of it):
(1) Tetrahydrofolate <=> 5,10-Methylenetetrahydrofolate. 5,10-Methylenetetrahydrofolate + Glycine + H2O <=> Tetrahydrofolate + L-Serine (R00945, EC 2.1.2.1). Catalysed by glycine hydroxymethyltransferase: B1s21122_05085.
(2) 5,10-Methylenetetrahydrofolate <=> 5,10-Methenyltetrahydrofolate. 5,10-Methylenetetrahydrofolate + NADP+ <=> 5,10-Methenyltetrahydrofolate + NADPH (R01220, EC 1.5.1.5). Catalysed by methylenetetrahydrofolate dehydrogenase (NADP+) / methenyltetrahydrofolate cyclohydrolase: B1s21122_01095.
(3) 5,10-Methenyltetrahydrofolate <=> 10-Formyltetrahydrofolate. 5,10-Methenyltetrahydrofolate + H2O <=> 10-Formyltetrahydrofolate + H+ (R01655, EC 3.5.4.9). Catalysed by methylenetetrahydrofolate dehydrogenase (NADP+) / methenyltetrahydrofolate cyclohydrolase: B1s21122_01095.
(4) 10-Formyltetrahydrofolate <=> Tetrahydrofolate. Reaction R00943. No gene is listed for this step.

Reaction sequence 43 (genes listed for only part of it):
(1) L-Valine <=> 3-Methyl-2-oxobutanoic acid. Reaction R01214 (B1s21122_04535), as in step 5 of reaction sequence 1.
(2) 3-Methyl-2-oxobutanoic acid <=> 2-Dehydropantoate. 5,10-Methylenetetrahydrofolate + 3-Methyl-2-oxobutanoic acid + H2O <=> Tetrahydrofolate + 2-Dehydropantoate (R01226, EC 2.1.2.11). Catalysed by 3-methyl-2-oxobutanoate hydroxymethyltransferase: panB (B1s21122_01745).
(3) 2-Dehydropantoate <=> (R)-Pantoate. Reaction R02472. No gene is listed for this step.
(4) New starting compound: L-Aspartate <=> beta-Alanine. Reaction R00489. No gene is listed for this step.
(5) (R)-Pantoate + beta-Alanine <=> Pantothenate. ATP + (R)-Pantoate + beta-Alanine <=> AMP + Diphosphate + Pantothenate (R02473, EC 6.3.2.1). Catalysed by pantoate--beta-alanine ligase: B1s21122_00455.

Reaction sequence 44 (genes listed for only part of it):
(1) Pyruvate <=> (R)-2-Methylmalate. Reaction R07399. No gene is listed for this step.
(2) (R)-2-Methylmalate <=> 2-Methylmaleate. (R)-2-Methylmalate <=> 2-Methylmaleate + H2O (R03896, EC 4.2.1.35). Catalysed by 3-isopropylmalate/(R)-2-methylmalate dehydratase large subunit: leuC; 3-isopropylmalate/(R)-2-methylmalate dehydratase small subunit: leuD.
(3) 2-Methylmaleate <=> D-erythro-3-Methylmalate. 2-Methylmaleate + H2O <=> D-erythro-3-Methylmalate (R03898, EC 4.2.1.35). Catalysed by 3-isopropylmalate/(R)-2-methylmalate dehydratase large subunit: leuC; 3-isopropylmalate/(R)-2-methylmalate dehydratase small subunit: leuD.
(4) D-erythro-3-Methylmalate <=> 2-Oxobutanoate. 2-Oxobutanoate + CO2 + NADH + H+ <=> D-erythro-3-Methylmalate + NAD+ (R00994, EC 1.1.1.85). Catalysed by 3-isopropylmalate dehydrogenase: B1s21122_04540.

Reaction sequence 45 (genes listed for only part of it):
(1) D-Galactose <=> alpha-D-Galactose (R10619, EC 5.1.3.3). Catalysed by aldose 1-epimerase: B1s21122_05855.
(2) alpha-D-Galactose <=> alpha-D-Galactose 1-phosphate. Reaction R01092. No gene is listed for this step.
(3) alpha-D-Galactose 1-phosphate + UDP-glucose <=> UDP-alpha-D-galactose + D-Glucose 1-phosphate. UDP-glucose + alpha-D-Galactose 1-phosphate <=> D-Glucose 1-phosphate + UDP-alpha-D-galactose (R00955, EC 2.7.7.12). Catalysed by UDPglucose--hexose-1-phosphate uridylyltransferase: galT (B1s21122_01840).
(4) UDP-alpha-D-galactose <=> UDP-glucose. UDP-glucose <=> UDP-alpha-D-galactose (R00291, EC 5.1.3.2). Catalysed by UDP-glucose 4-epimerase: galE (B1s21122_00320).

Reaction sequence 46 (genes listed for only part of it):
(1) Hydroxyproline <=> cis-4-Hydroxy-D-proline. Reaction R03296. No gene is listed for this step.
(2) cis-4-Hydroxy-D-proline <=> 1-Pyrroline-4-hydroxy-2-carboxylate. cis-4-Hydroxy-D-proline + Acceptor <=> 1-Pyrroline-4-hydroxy-2-carboxylate + Reduced acceptor (R11428, EC 1.5.99.-). Catalysed by D-hydroxyproline dehydrogenase subunit alpha: B1s21122_04250.
(3) 1-Pyrroline-4-hydroxy-2-carboxylate <=> 2,5-Dioxopentanoate. 1-Pyrroline-4-hydroxy-2-carboxylate + H2O <=> 2,5-Dioxopentanoate + Ammonia (R02280, EC 3.5.4.22). Catalysed by 1-pyrroline-4-hydroxy-2-carboxylate deaminase: B1s21122_04255.
(4) 2,5-Dioxopentanoate <=> 2-Oxoglutarate. 2,5-Dioxopentanoate + NADP+ + H2O <=> 2-Oxoglutarate + NADPH + H+ (R00264, EC 1.2.1.26, 1.2.1.3). Catalysed by aldehyde dehydrogenase (NAD+): B1s21122_01175; 2,5-dioxopentanoate dehydrogenase: B1s21122_04985.

Reaction sequence 47 (genes listed for only part of it):
(1) Sedoheptulose 7-phosphate <=> D-glycero-alpha-D-manno-Heptose 7-phosphate (R09769, EC 5.3.1.28). Catalysed by D-sedoheptulose 7-phosphate isomerase: B1s21122_06250.
(2) D-glycero-alpha-D-manno-Heptose 7-phosphate <=> D-glycero-alpha-D-manno-Heptose 1,7-bisphosphate. D-glycero-alpha-D-manno-Heptose 7-phosphate + ATP <=> D-glycero-alpha-D-manno-Heptose 1,7-bisphosphate + ADP (R09770, EC 2.7.1.168). Catalysed by D-glycero-alpha-D-manno-heptose-7-phosphate kinase: B1s21122_06220.
(3) D-glycero-alpha-D-manno-Heptose 1,7-bisphosphate <=> D-glycero-alpha-D-manno-Heptose 1-phosphate. Reaction R09771. No gene is listed for this step.
(4) D-glycero-alpha-D-manno-Heptose 1-phosphate <=> GDP-D-glycero-alpha-D-manno-heptose. Reaction R09772. No gene is listed for this step.

Further reactions:
* Acetoacetyl-[acp] <=> (3R)-3-Hydroxybutanoyl-[acyl-carrier protein]. (3R)-3-Hydroxybutanoyl-[acyl-carrier protein] + NADP+ <=> Acetoacetyl-[acp] + NADPH + H+ (R04533, EC 1.1.1.100). Catalysed by 3-oxoacyl-[acyl-carrier protein] reductase: B1s21122_02305, B1s21122_04960.
* 3-Oxohexanoyl-[acp] <=> (3R)-3-Hydroxyhexanoyl-[acyl-carrier protein]. (3R)-3-Hydroxyhexanoyl-[acyl-carrier protein] + NADP+ <=> 3-Oxohexanoyl-[acp] + NADPH + H+ (R04953, EC 1.1.1.100). Catalysed by 3-oxoacyl-[acyl-carrier protein] reductase: B1s21122_02305, B1s21122_04960.
* 3-Oxooctanoyl-[acp] <=> (3R)-3-Hydroxyoctanoyl-[acyl-carrier protein]. (3R)-3-Hydroxyoctanoyl-[acyl-carrier protein] + NADP+ <=> 3-Oxooctanoyl-[acp] + NADPH + H+ (R04536, EC 1.1.1.100). Catalysed by 3-oxoacyl-[acyl-carrier protein] reductase: B1s21122_02305, B1s21122_04960.
* 3-Oxodecanoyl-[acp] <=> (3R)-3-Hydroxydecanoyl-[acyl-carrier protein]. (3R)-3-Hydroxydecanoyl-[acyl-carrier protein] + NADP+ <=> 3-Oxodecanoyl-[acp] + NADPH (R04534, EC 1.1.1.100). Catalysed by 3-oxoacyl-[acyl-carrier protein] reductase: B1s21122_02305, B1s21122_04960.
* 3-Oxododecanoyl-[acp] <=> (3R)-3-Hydroxydodecanoyl-[acyl-carrier protein]. (3R)-3-Hydroxydodecanoyl-[acyl-carrier protein] + NADP+ <=> 3-Oxododecanoyl-[acp] + NADPH + H+ (R04964, EC 1.1.1.100). Catalysed by 3-oxoacyl-[acyl-carrier protein] reductase: B1s21122_02305, B1s21122_04960.
* 3-Oxotetradecanoyl-[acp] <=> (3R)-3-Hydroxytetradecanoyl-[acyl-carrier protein]. (3R)-3-Hydroxytetradecanoyl-[acyl-carrier protein] + NADP+ <=> 3-Oxotetradecanoyl-[acp] + NADPH + H+ (R04566, EC 1.1.1.100). Catalysed by 3-oxoacyl-[acyl-carrier protein] reductase: B1s21122_02305, B1s21122_04960.
* 3-Oxohexadecanoyl-[acp] <=> (3R)-3-Hydroxypalmitoyl-[acyl-carrier protein]. (3R)-3-Hydroxypalmitoyl-[acyl-carrier protein] + NADP+ <=> 3-Oxohexadecanoyl-[acp] + NADPH + H+ (R04543, EC 1.1.1.100). Catalysed by 3-oxoacyl-[acyl-carrier protein] reductase: B1s21122_02305, B1s21122_04960.
* 3-Oxopalmitoyl-CoA <=> Tetradecanoyl-CoA + Acetyl-CoA. Tetradecanoyl-CoA + Acetyl-CoA <=> CoA + 3-Oxopalmitoyl-CoA (R03991, EC 2.3.1.16). Catalysed by acetyl-CoA acyltransferase: B1s21122_02520.
* 3-Oxotetradecanoyl-CoA <=> Lauroyl-CoA + Acetyl-CoA. Lauroyl-CoA + Acetyl-CoA <=> CoA + 3-Oxotetradecanoyl-CoA (R03858, EC 2.3.1.16). Catalysed by acetyl-CoA acyltransferase: B1s21122_02520.
* 3-Oxododecanoyl-CoA <=> Decanoyl-CoA + Acetyl-CoA. Decanoyl-CoA + Acetyl-CoA <=> CoA + 3-Oxododecanoyl-CoA (R04742, EC 2.3.1.16). Catalysed by acetyl-CoA acyltransferase: B1s21122_02520.
* 3-Oxodecanoyl-CoA <=> Octanoyl-CoA + Acetyl-CoA. Octanoyl-CoA + Acetyl-CoA <=> CoA + 3-Oxodecanoyl-CoA (R03778, EC 2.3.1.16). Catalysed by acetyl-CoA acyltransferase: B1s21122_02520.
* 3-Oxooctanoyl-CoA <=> Hexanoyl-CoA + Acetyl-CoA. Hexanoyl-CoA + Acetyl-CoA <=> CoA + 3-Oxooctanoyl-CoA (R04747, EC 2.3.1.16). Catalysed by acetyl-CoA acyltransferase: B1s21122_02520.
* 3-Oxohexanoyl-CoA <=> Butanoyl-CoA + Acetyl-CoA. Acetyl-CoA + Butanoyl-CoA <=> CoA + 3-Oxohexanoyl-CoA (R01177, EC 2.3.1.16). Catalysed by acetyl-CoA acyltransferase: B1s21122_02520.
* Acetoacetyl-CoA <=> Acetyl-CoA. 2 Acetyl-CoA <=> CoA + Acetoacetyl-CoA (R00238, EC 2.3.1.16). Catalysed by acetyl-CoA acyltransferase: B1s21122_02520.
* 3-Oxo-OPC8-CoA <=> OPC6-CoA. OPC6-CoA + Acetyl-CoA <=> CoA + 3-Oxo-OPC8-CoA (R07891, EC 2.3.1.16). Catalysed by acetyl-CoA acyltransferase: B1s21122_02520.
* 3-Oxo-OPC6-CoA <=> OPC4-CoA. OPC4-CoA + Acetyl-CoA <=> CoA + 3-Oxo-OPC6-CoA (R07895, EC 2.3.1.16). Catalysed by acetyl-CoA acyltransferase: B1s21122_02520.
* 3-Oxo-OPC4-CoA <=> (+)-7-Isojasmonic acid CoA. (+)-7-Isojasmonic acid CoA + Acetyl-CoA <=> CoA + 3-Oxo-OPC4-CoA (R07899, EC 2.3.1.16). Catalysed by acetyl-CoA acyltransferase: B1s21122_02520.
* Pyruvate <=> Phosphoenolpyruvate. ATP + Pyruvate + Orthophosphate <=> AMP + Phosphoenolpyruvate + Diphosphate (R00206, EC 2.7.9.1). Catalysed by pyruvate, orthophosphate dikinase: ppdK (B1s21122_05510).

Name of this pathway: Metabolic pathways - Candidatus Nanopelagicus limnae
KEGG pathway abam01100
